AGORA2 Salmonella enterica subsp enterica serovar Paratyphi A str ATCC 9150: Arginine and proline metabolism
Organism: Salmonella enterica subsp enterica serovar Paratyphi A str ATCC 9150
44 reactions and 68 genes.

1. 1-Pyrroline-4-hydroxy-2-carboxylate aminohydrolase (decyclizing), EC 3.5.4.22
   1-Pyrroline-4-hydroxy-2-carboxylate + Water + proton <=> 2,5-Dioxopentanoate + Ammonium  (cytosol)
   Genes: SEEPA511_RS06860
   MetaNetX MNXR93752

2. 5-deoxyadenosine nuclosidase
   5-Deoxyadenosine + Water => 5-deoxyribose + Adenine  (cytosol)

3. acetylornithine transaminase, EC 2.6.1.11
   N(2)-acetyl-L-ornithine + 2-Oxoglutarate <=> 2-acetamido-5-oxopentanoate + L-glutamate  (cytosol)
   Genes: 295319.3.3917_7.peg
   MetaNetX MNXR30610

4. glutamate 5-kinase, EC 2.7.2.11
   ATP + L-glutamate => ADP + L-Glutamate 5-phosphate  (cytosol)
   Genes: 295319.3.809.peg
   MetaNetX MNXR32778

5. Glutamate-5-semialdehyde dehydrogenase, reversible, EC 1.2.1.41
   L-Glutamate 5-phosphate + proton + Nicotinamide adenine dinucleotide phosphate - reduced <=> L-Glutamate 5-semialdehyde + Nicotinamide adenine dinucleotide phosphate + hydrogenphosphate  (cytosol)
   Genes: 295319.3.808.peg
   MetaNetX MNXR2454

6. ornithine transacetylase, EC 2.3.1.35
   N(2)-acetyl-L-ornithine + L-glutamate <=> N-acetyl-L-glutamate(2-) + Ornithine  (cytosol)
   Genes: 295319.3.3916_17.peg
   MetaNetX MNXR32051

7. acetylglutamate kinase, EC 2.7.2.8
   N-acetyl-L-glutamate(2-) + ATP => N-acetyl-L-gamma-glutamyl phosphate(3-) + ADP  (cytosol)
   Genes: (SEEPA511_RS21825 or WP_001068659.1) or (WP_001068659.1 or SEEPA511_RS21825)
   MetaNetX MNXR382

8. L-Arginine:glycine amidinotransferase
   4-Aminobutanoate + L-arginine <=> 4-Guanidinobutanoate + Ornithine  (cytosol)
   Genes: WP_000130175.1 or SEEPA511_RS17280 or SEEPA511_RS19285 or SEEPA511_RS21855

9. 4-Guanidinobutanoate amidinohydrolase
   4-Guanidinobutanoate + Water <=> 4-Aminobutanoate + Urea  (cytosol)
   Genes: SEEPA511_RS02540 or WP_023211759.1

10. Adenosylmethionine Decarboxylase, EC 4.1.1.50
   S-Adenosyl-L-methionine + proton => S-Adenosylmethioninamine + Carbon dioxide  (cytosol)
   Genes: SEEPA511_RS18455
   Rhea 15984; KEGG R00178; MetaNetX MNXR95455

11. allophanate hydrolase, EC 3.5.1.54
   Allophanate + Water + 3 proton => 2 Carbon dioxide + 2 Ammonium  (cytosol)
   Genes: SEEPA511_RS08325 and SEEPA511_RS08320
   MetaNetX MNXR81667

12. amidase, EC 3.5.1.4
   4-Guanidinobutanamide + Water => 4-Guanidinobutanoate + Ammonium  (cytosol)
   Genes: SEEPA511_RS06385
   MetaNetX MNXR81677

13. amidase, EC 3.5.1.4
   Water + 2-Phenylacetamide => Ammonium + phenylacetate  (cytosol)
   Genes: SEEPA511_RS06385
   MetaNetX MNXR81678

14. amidase, EC 3.5.1.4
   Acetamide + Water => Acetate + Ammonium  (cytosol)
   Genes: SEEPA511_RS06385
   MetaNetX MNXR81680

15. amidase, EC 3.5.1.4
   Acrylamide + Water => acrylate + Ammonium  (cytosol)
   Genes: SEEPA511_RS06385
   MetaNetX MNXR81681

16. Arginine deiminase, EC 3.5.3.6
   L-arginine + Water => L-citrulline + Ammonium  (cytosol)
   Genes: (SEEPA511_RS20005 or WP_000410839.1) or (SEEPA511_RS20005 or WP_000410839.1)
   MetaNetX MNXR81722

17. arginine decarboxylase, EC 4.1.1.19
   L-arginine + proton => agmatinium(2+) + Carbon dioxide  (cytosol)
   Genes: SEEPA511_RS21040 or SEEPA511_RS03875 or (WP_001278581.1 or WP_000978696.1)
   MetaNetX MNXR778

18. agmatinase, EC 3.5.3.11
   agmatinium(2+) + Water => Putrescine + Urea  (cytosol)
   Genes: SEEPA511_RS03880 or WP_000105550.1
   MetaNetX MNXR558

19. Spermidine:putrescine 4-aminobutyltransferase
   Putrescine + Spermidine <=> trimethylenediaminium + Homospermidine  (cytosol)
   Genes: WP_000197206.1 or SEEPA511_RS21920

20. Putrescine:putrescine 4-aminobutyltransferase (ammonia-forming)
   2 Putrescine <=> Homospermidine + Ammonium  (cytosol)
   Genes: WP_000197206.1 or SEEPA511_RS21920

21. Putrescine Transaminase, EC 2.6.1.29
   2-Oxoglutarate + Putrescine => 4-Aminobutanal + L-glutamate  (cytosol)
   Genes: SEEPA511_RS03140 or WP_076026161.1
   MetaNetX MNXR32288

22. Arginine racemase
   L-arginine <=> D-arginine  (cytosol)
   Genes: SEEPA511_RS16845

23. Arginine succinyltransferase, EC 2.3.1.109
   L-arginine + Succinyl-CoA => Coenzyme A + proton + N2-Succinyl-L-arginine  (cytosol)
   Genes: SEEPA511_RS11255 or WP_001263889.1
   MetaNetX MNXR879

24. Succinylarginine dihydrolase, EC 2.6.1.69
   2 Water + 2 proton + N2-Succinyl-L-arginine => Carbon dioxide + 2 Ammonium + N2-Succinyl-L-ornithine  (cytosol)
   Genes: (WP_000123946.1 or SEEPA511_RS11265) or (SEEPA511_RS20005 or WP_000410839.1)
   MetaNetX MNXR84149

25. Succinylornithine transaminase, EC 2.6.1.81
   2-Oxoglutarate + N2-Succinyl-L-ornithine => L-glutamate + N2-Succinyl-L-glutamate 5-semialdehyde  (cytosol)
   Genes: SEEPA511_RS11250
   MetaNetX MNXR32423

26. Succinylglutamic semialdehyde dehydrogenase, EC 1.2.1.71
   Water + Nicotinamide adenine dinucleotide + N2-Succinyl-L-glutamate 5-semialdehyde => 2 proton + Nicotinamide adenine dinucleotide - reduced + N2-Succinyl-L-glutamate  (cytosol)
   Genes: SEEPA511_RS11260
   MetaNetX MNXR4831

27. Succinylglutamate desuccinylase, EC 3.5.1.96
   Water + N2-Succinyl-L-glutamate => L-glutamate + Succinate  (cytosol)
   Genes: (SEEPA511_RS11270 or WP_000368463.1) or (WP_000368463.1 or SEEPA511_RS11270)
   MetaNetX MNXR32394

28. Carbamate kinase, EC 2.7.2.2
   ATP + Carbon dioxide + Ammonium <=> ADP + Carbamoyl phosphate + 2 proton  (cytosol)
   Genes: WP_000855342.1 or WP_000428752.1 or SEEPA511_RS20010 or SEEPA511_RS07455
   MetaNetX MNXR81878

29. N-acetylornithine carbamoyltransferase, EC 2.1.3.9
   N(2)-acetyl-L-ornithine + Carbamoyl phosphate => N-Acetyl-L-citrulline + hydrogenphosphate  (cytosol)
   Genes: SEEPA511_RS17285 or SEEPA511_RS03890 or WP_000087334.1 or WP_000593038.1 or WP_000098658.1
   MetaNetX MNXR8742

30. Creatinine iminohydrolase
   creatinine + Water + proton <=> N-Methylhydantoin + Ammonium  (cytosol)
   Genes: SEEPA511_RS13245 or WP_001176284.1

31. L-Erythro-4-Hydroxyglutamate:2-Oxoglutarate Aminotransferase, EC 2.6.1.1
   2-Oxoglutarate + erythro-4-hydroxy-L-glutamate(1-) => 4-hydroxy-2-oxoglutarate(2-) + L-glutamate  (cytosol)
   Genes: SEEPA511_RS09525 or WP_000872633.1 or SEEPA511_RS21880
   MetaNetX MNXR33771

32. 2-dehydro-3-deoxy-phosphogluconate aldolase, EC 4.1.2.14
   4-hydroxy-2-oxoglutarate(2-) <=> glyoxylate + Pyruvate  (cytosol)
   Genes: ((SEEPA511_RS20100 or SEEPA511_RS00360 or SEEPA511_RS14210) and SEEPA511_RS14210) or (SEEPA511_RS14210 or SEEPA511_RS00360 or SEEPA511_RS20100)
   MetaNetX MNXR1487

33. gamma-glutamyl-gamma aminobutyric acid dehydrogenase, EC 1.2.1.-
   gamma-glutamyl-gamma-butyraldehyde + Water + Nicotinamide adenine dinucleotide phosphate <=> gamma-glutamyl-gamma aminobutyric acid + 2 proton + Nicotinamide adenine dinucleotide phosphate - reduced  (cytosol)
   Genes: SEEPA511_RS01555 or WP_000799940.1 or WP_001289141.1
   MetaNetX MNXR2598

34. Gamma-glutamyl-gamma aminobutyric acid dehydrogenase, NAD, EC 1.2.1.-
   gamma-glutamyl-gamma-butyraldehyde + Water + Nicotinamide adenine dinucleotide <=> gamma-glutamyl-gamma aminobutyric acid + 2 proton + Nicotinamide adenine dinucleotide - reduced  (cytosol)
   Genes: SEEPA511_RS01555 or WP_000799940.1 or WP_001289141.1
   MetaNetX MNXR85589

35. S-Adenosyl-L-methionine:[myelin-basic-protein]-arginine N-omega methyltransferase
   S-Adenosyl-L-methionine + [Myeline basic protein] L-arginine <=> S-Adenosyl-L-homocysteine + proton + [Myeline basic protein] N(omega)-methyl-L-arginine  (cytosol)
   Genes: WP_000095971.1

36. methylthioadenosine nucleosidase, EC 3.2.2.16
   5-Methylthioadenosine + Water => 5-Methylthio-D-ribose + Adenine  (cytosol)
   Genes: SEEPA511_RS18220 and SEEPA511_RS18220
   MetaNetX MNXR3638

37. L-ProlineNADP+ 5-oxidoreductase, EC 1.5.1.2
   Nicotinamide adenine dinucleotide phosphate + L-proline <=> 1-Pyrroline-5-carboxylate + 2 proton + Nicotinamide adenine dinucleotide phosphate - reduced  (cytosol)
   Genes: SEEPA511_RS06700 or WP_000412185.1
   MetaNetX MNXR7299

38. L-ProlineNAD+ 5-Oxidoreductase, EC 1.5.1.2, 1.5.99.8
   Nicotinamide adenine dinucleotide + L-proline => 1-Pyrroline-5-carboxylate + 2 proton + Nicotinamide adenine dinucleotide - reduced  (cytosol)
   Genes: SEEPA511_RS06700 or WP_000412185.1
   Rhea 14108; KEGG R01248; MetaNetX MNXR102303

39. Proline Dehydrogenase, EC 1.5.-.-, 1.5.99.8
   Flavin adenine dinucleotide oxidized + L-proline => 1-Pyrroline-5-carboxylate + Flavin adenine dinucleotide reduced + proton  (cytosol)
   Genes: SEEPA511_RS09270 or SEEPA511_RS10265
   KEGG R10507; MetaNetX MNXR103187

40. Proline dehydrogenase (trans-4-Hydroxy-L-proline), EC 1.5.99.8
   trans-4-hydroxy-L-proline + Flavin adenine dinucleotide oxidized <=> L-1-Pyrroline-3-hydroxy-5-carboxylate + Flavin adenine dinucleotide reduced + proton  (cytosol)
   Genes: SEEPA511_RS09270 or SEEPA511_RS10265
   MetaNetX MNXR85051

41. Glutathionylspermidine amidase, EC 3.5.1.78
   Glutathionylspermidine + Water => Reduced glutathione + Spermidine  (cytosol)
   Genes: SEEPA511_RS03565
   MetaNetX MNXR2822

42. Glutathionylspermidine synthetase, EC 6.3.1.8
   ATP + Reduced glutathione + Spermidine => ADP + Glutathionylspermidine + proton + hydrogenphosphate  (cytosol)
   Genes: SEEPA511_RS03565 or WP_000442833.1
   MetaNetX MNXR2823

43. Spermidine acetyltransferase, EC 2.3.1.57
   Acetyl-CoA + Spermidine => N(1)-acetylspermidinium(2+) + Coenzyme A + proton  (cytosol)
   Genes: SEEPA511_RS12230 or WP_000199997.1
   MetaNetX MNXR104491

44. Spermidine acetyltransferase (N8), EC 2.3.1.57, 2.6.1.29
   Acetyl-CoA + Spermidine => Coenzyme A + proton + N(8)-acetylspermidinium(2+)  (cytosol)
   Genes: WP_000199997.1 or SEEPA511_RS12230
   MetaNetX MNXR104492